Arachidonic acid metabolism in Caldicellulosiruptor bescii (strain ATCC BAA-1888 / DSM 6725 / Z-1320)
Subsystem of Path2Models BMID000000140995, a genome-scale metabolic model of Caldicellulosiruptor bescii (strain ATCC BAA-1888 / DSM 6725 / Z-1320). It holds 1 reaction and 1 gene.
The model assigns no subsystems; reactions are grouped by the KEGG pathway of their KEGG reaction, so a group may be only a fragment of its pathway. Arrows are two-way because the pipeline did not curate directions.

- H2O + leukotriene D4 ⇌ leukotriene E4(1-) + glycine in the intracellular. R05055 (EC 2.3.2.-, 2.3.2.2, 3.4.13.19, 3.4.14.6), encoded by MetaCyc_GH8H_1146_MONOMER.